One subsystem of SRR9275434.asm1 (Gibbons-Lab/2021_microbiome_course_data), a genome-scale metabolic model of an organism or community that the file does not name: 6 reactions and 9 genes.
The model file names no subsystems; reactions are grouped by the subsystem or pathway that their identifiers have in BiGG, VMH, KEGG or MetaCyc, so a group may be only a fragment of its pathway.

1. Methylglyoxal synthase, EC 4.2.3.3
   Dihydroxyacetone phosphate => Methylglyoxal + Phosphate  (cytosol)
   Genes: k141_37_9 (can also be spontaneous)

2. Aldose reductase (methylglyoxal), EC 1.1.1.-
   H+ + Methylglyoxal + NADPH => Acetol cytosol + NADP+  (cytosol)
   Genes: k141_12_146 or k141_12_92 or k141_131_91 or k141_31_111

3. D-Lactaldehyde:NAD+ 1-oxidoreductase, EC 1.1.1.78, 1.1.1.79
   H+ + Methylglyoxal + NADH => D-Lactaldehyde + NAD+  (cytosol)
   Genes: k141_12_146

4. Lacaldehyde reductase (R-propane-1,2-diol forming), EC 1.1.1.77
   H+ + D-Lactaldehyde + NADH <=> (R)-Propane-1,2-diol + NAD+  (cytosol)
   Genes: k141_12_146 or k141_54_29

5. Lactoylglutathione lyase, EC 4.4.1.5
   Reduced glutathione + Methylglyoxal => (R)-S-Lactoylglutathione  (cytosol)
   Genes: k141_38_40

6. Hydroxyacylglutathione hydrolase, EC 3.1.2.6
   H2O + (R)-S-Lactoylglutathione => Reduced glutathione + H+ + D-Lactate  (cytosol)
   Genes: k141_129_16 or k141_42_156

Subsystem: Methylglyoxal Metabolism